One subsystem of Path2Models BMID000000140664, a genome-scale metabolic model of Thermoproteus tenax (strain ATCC 35583 / NBRC 100435 / JCM 9277 / Kra 1): 5 reactions and 9 genes.
The model assigns no subsystems; reactions are grouped by the KEGG pathway of their KEGG reaction, so a group may be only a fragment of its pathway. Arrows are two-way because the pipeline did not curate directions.

reaction | equation | compartment | EC | gene rule | PMID
Acetyl-CoA:acetyl-CoA C-acetyltransferase | CoA + acetoacetyl-CoA(4-) ⇌ 2 acetyl-CoA(4-) | intracellular | 2.3.1.16, 2.3.1.9 | TTX_RS02755 [TTX_0566] or TTX_RS02760 [TTX_0567] or TTX_RS04280 [TTX_0886] or TTX_RS04930 [TTX_1023] or TTX_RS04960 [TTX_1029] or TTX_RS05360 [TTX_1111] | -
L-2-aminoadipate:2-oxoglutarate aminotransferase | 2-oxoglutarate + L-2-aminoadipate ⇌ 2-oxoadipate(2-) + L-glutamate | intracellular | 2.6.1.39 | TTX_RS04445 [TTX_0923] | -
N6-(L-1,3-Dicarboxypropyl)-L-lysine:NAD+ oxidoreductase | H2O + L-saccharopine + NAD(+) ⇌ H(+) + NADH(2-) + allysine zwitterion + L-glutamate | intracellular | 1.5.1.9 | MetaCyc_GJSY_795_MONOMER | -
(S)-3-Hydroxybutanoyl-CoA:NAD+ oxidoreductase | H(+) + NADH(2-) + acetoacetyl-CoA(4-) ⇌ (S)-3-hydroxybutanoyl-CoA(4-) + NAD(+) | intracellular | 1.1.1.157, 1.1.1.211, 1.1.1.35 | TTX_RS04955 [TTX_1028] | -
(S)-3-Hydroxybutanoyl-CoA hydro-lyase | H2O + crotonoyl-CoA(4-) ⇌ (S)-3-hydroxybutanoyl-CoA(4-) | intracellular | 4.2.1.-, 4.2.1.116, 4.2.1.17, 4.2.1.55 | TTX_RS04955 [TTX_1028] | -

Subsystem: Lysine degradation